AGORA2 Erysipelotrichaceae nov ERR171269: Phenylalanine metabolism
Organism: Erysipelotrichaceae nov ERR171269
10 reactions and 12 genes.

reaction | equation | compartment | EC | gene rule | PMID
DDPA: 3-deoxy-D-arabino-heptulosonate 7-phosphate synthetase | D-Erythrose 4-phosphate + H2O + Phosphoenolpyruvate -> 2-Dehydro-3-deoxy-D-arabino-heptonate 7-phosphate + phosphate | cytosol | 4.1.2.15 | unknown gene and (ERR171269.contigs.RAST.CDS.3021 or ERR171269.contigs.RAST.CDS.4039) and unknown gene | -
DHQS: 3-dehydroquinate synthase | 2-Dehydro-3-deoxy-D-arabino-heptonate 7-phosphate -> 3-Dehydroquinate + phosphate | cytosol | 4.2.3.4 | ERR171269.contigs.RAST.CDS.3023 | -
DHQTi: 3-dehydroquinate dehydratase, irreversible | 3-Dehydroquinate -> 3-Dehydroshikimate + H2O | cytosol | 4.2.1.10 | ERR171269.contigs.RAST.CDS.4048 or ERR171269.contigs.RAST.CDS.2388 | -
SHK3Dr: shikimate dehydrogenase | 3-Dehydroshikimate + H+ + NADPH <-> NADP+ + Shikimate | cytosol | 1.1.1.25 | ERR171269.contigs.RAST.CDS.4040 or ERR171269.contigs.RAST.CDS.4043 | -
SHKK: shikimate kinase | ATP + Shikimate -> ADP + H+ + Shikimate 5-phosphate | cytosol | 2.7.1.71 | ERR171269.contigs.RAST.CDS.4040 | -
PSCVT: 3-phosphoshikimate 1-carboxyvinyltransferase | Phosphoenolpyruvate + Shikimate 5-phosphate <-> 5-O-(1-Carboxyvinyl)-3-phosphoshikimate + phosphate | cytosol | 2.5.1.19 | ERR171269.contigs.RAST.CDS.3020 | -
CHORS: chorismate synthase | 5-O-(1-Carboxyvinyl)-3-phosphoshikimate -> chorismate + phosphate | cytosol | 4.2.3.5 | ERR171269.contigs.RAST.CDS.3022 | -
LARGNAT: L-arogenate:2-oxoglutarate aminotransferase | L-Arogenate + Oxaloacetate <-> L-aspartate + Prephenate | cytosol | 2.6.1.57 | ERR171269.contigs.RAST.CDS.3026 | -
PPNDH: prephenate dehydratase | H+ + Prephenate -> CO2 + H2O + keto-phenylpyruvate | cytosol | 4.2.1.51 | ERR171269.contigs.RAST.CDS.3025 | -
PHETA1: Phenylalanine Transaminase | 2-Oxoglutarate + L-phenylalanine <-> L-glutamate + keto-phenylpyruvate | cytosol | 2.6.1.1, 2.6.1.42, 2.6.1.5, 2.6.1.57, 2.6.1.58, 2.6.1.9 | ERR171269.contigs.RAST.CDS.3026 or (unknown gene and ERR171269.contigs.RAST.CDS.1811) | -